Quorum sensing - Caulobacter vibrioides CB15
KEGG pathway ccr02024
Organism: Caulobacter vibrioides CB15 (Prokaryotes > Bacteria > Alphaproteobacteria > Caulobacter)
Projected from a reference pathway through KEGG orthologs, so not all of it need apply to this organism.
Class: Cellular Processes > Cellular community - prokaryotes

Genes
* CC_1745: host factor-I protein [K03666]
* CC_1895: anthranilate synthase component I [K01657; EC 4.1.3.27]
* CC_1897: glutamine amidotransferase, class I [K01658; EC 4.1.3.27]
* CC_1397: phospho-2-dehydro-3-deoxyheptonate aldolase, class I [K01626; EC 2.5.1.54]
* CC_2300: phospho-2-dehydro-3-deoxyheptonate aldolase, class II [K01626; EC 2.5.1.54]
* CC_1595: transcriptional regulator KdpE [K07667]
* CC_2687: conjugal transfer protein TrbF [K20531]
* CC_2686: conjugal transfer protein TrbG [K20532]
* CC_2685: conjugal transfer protein TrbI [K20533]
* CC_2422: type IV secretion system protein B10, putative [K20533]
* CC_0357: Fur family protein [K09823]
* CC_0885: riboflavin biosynthesis protein RibD [K11752; EC 3.5.4.26, 1.1.1.193]
* CC_0806: efflux system protein [K18139]
* CC_0767: 60 kd inner-membrane protein [K03217]
* CC_3206: preprotein translocase, SecE subunit [K03073]
* CC_1719: hypothetical protein [K03075]
* CC_1268: preprotein translocase SecY subunit [K03076]
* CC_1992: preprotein translocase, YajC subunit [K03210]
* CC_3068: preprotein translocase, SecA subunit [K03070; EC 7.4.2.8]
* CC_3679: signal recognition particle-docking protein FtsY [K03110]
* CC_3742: protein-export protein SecB, putative [K03071]
* CC_3653: signal recognition particle protein [K03106; EC 3.6.5.4]
* CC_3031: phospholipase C [K01114; EC 3.1.4.3]
